EMBL GEMs Collinsella intestinalis DSM 13280: Amino acids and related molecules
Organism: Collinsella intestinalis DSM 13280
3 reactions.
The model file names no subsystems; reactions are grouped by the subsystem or pathway that their identifiers have in BiGG, VMH, KEGG or MetaCyc, so a group may be only a fragment of its pathway.

1. 5 deoxyribos 5 ylhomocysteinase, EC 4.4.1.21
   H2O + S-Ribosyl-L-homocysteine => L-Homocysteine + D-Ribose  (cytosol)

2. Ornithine transaminase, EC 2.6.1.13
   2-Oxoglutarate + L Ornithine => L-Glutamate + L-Glutamate 5-semialdehyde  (cytosol)

3. Ornithine transacetylase, EC 2.3.1.35
   N2-Acetyl-L-ornithine + L-Glutamate <=> N-Acetyl-L-glutamate + L Ornithine  (cytosol)